Atrazine degradation in an organism or community that the file does not name
Subsystem of XR_RA (itsamit/BovineGut), a genome-scale metabolic model of an organism or community that the file does not name. It holds 8 reactions and 5 genes.
The model file names no subsystems; reactions are grouped by the subsystem or pathway that their identifiers have in BiGG, VMH, KEGG or MetaCyc, so a group may be only a fragment of its pathway.

1. rxn04779 (rxn04779_c0ra), EC 3.5.4.-
   Cyromazine + H2O + H+ <-> N-Cyclopropylammeline + NH3  (c0ra)
   Genes: fig|6666666.1104744.peg.82

2. rxn04780 (rxn04780_c0ra), EC 3.5.4.-
   H2O + H+ + N-Cyclopropylammeline <-> NH3 + N-Cyclopropylammelide  (c0ra)
   Genes: fig|6666666.1104744.peg.82

3. rxn04781 (rxn04781_c0ra), EC 3.5.4.-
   N-Cyclopropylammelide + H2O + H+ <-> Cyanuric acid + Cyclopropylamine  (c0ra)
   Genes: fig|6666666.1104744.peg.82

4. biuret amidohydrolase (rxn03849_c0ra), EC 3.5.1.84
   H2O + Biuret <-> Allophanate + NH3  (c0ra)
   Genes: fig|6666666.1104744.peg.1966 or fig|6666666.1104744.peg.2655

5. rxn04779 (rxn04779_c0pr), EC 3.5.4.-
   Cyromazine + H2O + H+ <-> N-Cyclopropylammeline + NH3  (c0pr)
   Genes: fig|6666666.670881.peg.192

6. rxn04780 (rxn04780_c0pr), EC 3.5.4.-
   H2O + H+ + N-Cyclopropylammeline <-> NH3 + N-Cyclopropylammelide  (c0pr)
   Genes: fig|6666666.670881.peg.192

7. rxn04781 (rxn04781_c0pr), EC 3.5.4.-
   N-Cyclopropylammelide + H2O + H+ <-> Cyanuric acid + Cyclopropylamine  (c0pr)
   Genes: fig|6666666.670881.peg.192

8. biuret amidohydrolase (rxn03849_c0pr), EC 3.5.1.84
   H2O + Biuret <-> Allophanate + NH3  (c0pr)
   Genes: fig|6666666.670881.peg.606